One subsystem of AGORA2 Escherichia coli HM46, a genome-scale metabolic model of Escherichia coli HM46, version 2.01: 30 reactions and 55 genes.

- D-Allose + ATP <=> ADP + D-Allose 6-phosphate + H+ in the cytosol. ATP:D-allose 6-phosphotransferase, encoded by WP_000291311.1.
- 2-(alpha-D-Mannosyl)-3-phosphoglycerate + H2O <=> H+ + 2(alpha-D-Mannosyl)-D-glycerate + phosphate in the cytosol. alpha-D-mannosyl-3-phosphoglycerate phosphohydrolase, encoded by WP_000213425.1.
- beta-D-Fructose 2-phosphate + H2O <=> D-Fructose + H+ + phosphate in the cytosol. D-Fructose 2-phosphate phosphatase, encoded by WP_001469461.1.
- ATP + D-Fructose => ADP + D-Fructose 6-phosphate + H+ in the cytosol. Hexokinase (D-Fructose:ATP) (EC 2.7.1.1, 2.7.1.4), no gene assigned.
- ADP + D-Fructose 6-phosphate <=> AMP + D-Fructose 1,6-bisphosphate + H+ in the cytosol. ADP:D-fructose-6-phosphate 1-phosphotransferase, encoded by WP_001361088.1 or WP_000196715.1 or WP_000350265.1 or HM46_RS01880 or HM46_RS15155.
- D-Mannitol 1-phosphate + NAD+ <=> D-Fructose 6-phosphate + H+ + NADH in the cytosol. mannitol-1-phosphate 5-dehydrogenase (EC 1.1.1.17), encoded by (HM46_RS19195 or WP_000645425.1 or WP_071556303.1 or WP_071528398.1) or (HM46_RS19195 or WP_000645425.1 or WP_071556303.1 or WP_071528398.1).
- D-Mannose 6-phosphate <=> D-Fructose 6-phosphate in the cytosol. Mannose-6-Phosphate Isomerase (EC 5.3.1.8), encoded by HM46_RS10635 or WP_001170681.1 or HM46_RS21735.
- NAD+ + D-Sorbitol 6-phosphate <=> D-Fructose 6-phosphate + H+ + NADH in the cytosol. sorbitol-6-phosphate dehydrogenase (EC 1.1.1.140), encoded by (HM46_RS13615 or WP_001195406.1 or HM46_RS02850) or (HM46_RS13615 or HM46_RS02850 or WP_001195406.1).
- ATP + D-Fructose => ADP + D-Fructose 1-phosphate + H+ in the cytosol. Ketohexokinase (EC 2.7.1.3), encoded by HM46_RS24235.
- D-Fructose 1-phosphate <=> Dihydroxyacetone phosphate + D-Glyceraldehyde in the cytosol. D-Fructose 1-Phosphate D-Glyceraldehyde-3-Phosphate-Lyase (EC 4.1.2.13), encoded by HM46_RS04070 or WP_000440775.1.
- L-Fuculose 1-phosphate <=> Dihydroxyacetone phosphate + (S)-lactaldehyde in the cytosol. L-fuculose 1-phosphate aldolase (EC 4.1.2.17), encoded by HM46_RS03330 or HM46_RS05245.
- L-Rhamnulose 1-phosphate <=> Dihydroxyacetone phosphate + (S)-lactaldehyde in the cytosol. Rhamnulose-1-phosphate aldolase (EC 4.1.2.19), encoded by WP_001179776.1 or HM46_RS17880.
- ATP + D-Glyceraldehyde => ADP + Glyceraldehyde 3-phosphate + H+ in the cytosol. Triokinase (EC 2.7.1.28), encoded by WP_019843078.1 or HM46_RS16520.
- D-glucose <=> D-Fructose in the cytosol. xylose isomerase (EC 5.3.1.5), encoded by (WP_001149573.1 or HM46_RS22380) or (HM46_RS13590 or WP_000789988.1).
- ATP + Erythritol <=> ADP + D-Erythritol 4-phosphate in the cytosol. ATP:erythritol 4-phosphotransferase, encoded by HM46_RS18005 or WP_000136788.1.
- beta-D-fructofuranose 2,6-bisphosphate(4-) + H2O => D-Fructose 6-phosphate + phosphate in the cytosol. Fructose-2, 6-Bisphosphate 2-Phosphatase (EC 3.1.3.46), encoded by HM46_RS07240.
- L-fucose <=> L-fuculose in the cytosol. L-fucose isomerase (EC 5.3.1.25), encoded by WP_000724153.1 or HM46_RS03340.
- ATP + L-fuculose => ADP + L-Fuculose 1-phosphate + H+ in the cytosol. L-fuculokinase (EC 2.7.1.51), encoded by HM46_RS03345 or WP_000808358.1.
- ATP + L-fucose => ADP + L-Fucose 1-phosphate + H+ in the cytosol. Fucokinase (EC 2.7.1.52), encoded by HM46_RS16745 or WP_000091263.1.
- ATP + D-Mannose => ADP + H+ + D-Mannose 6-phosphate in the cytosol. Hexokinase (D-Mannose:ATP) (EC 2.7.1.1, 2.7.1.7), no gene assigned.
- D-Mannose 1-phosphate <=> D-Mannose 6-phosphate in the cytosol. Phosphomannomutase (EC 5.4.2.8), encoded by HM46_RS21740.
- GDP + H+ + D-Mannose 1-phosphate => GDP-alpha-D-mannose(2-) + phosphate in the cytosol. Mannose-1-Phosphate Guanylyltransferase (GDP) (EC 2.7.7.22), encoded by HM46_RS21735 or HM46_RS21735.
- GDP-alpha-D-mannose(2-) => GDP-4-dehydro-6-deoxy-alpha-D-mannose(2-) + H2O in the cytosol. GDP-D-Mannose Dehydratase (EC 4.2.1.47), encoded by HM46_RS21715 or WP_000048190.1.
- GDP-4-dehydro-6-deoxy-alpha-D-mannose(2-) + H+ + NADPH => GDP-L-fucose(2-) + NADP+ in the cytosol. GDP-L-Fucose Synthase (EC 1.1.1.271), encoded by HM46_RS21720.
- H2O + mannotriose (beta-1,4) <=> D-Galactose + Melibiose in the cytosol. Alpha-galactosidase (EC 3.2.1.22), encoded by HM46_RS13125.
- H2O + D-Mannitol 1-phosphate => D-Mannitol + phosphate in the cytosol. mannitol 1 phosphatase, encoded by HM46_RS07510.
- L-Rhamnose <=> L-Rhamnulose in the cytosol. L-rhamnose isomerase (EC 5.3.1.14), encoded by (WP_001315116.1 or HM46_RS17885) or (HM46_RS17885 or WP_001315116.1).
- ATP + L-Rhamnulose => ADP + H+ + L-Rhamnulose 1-phosphate in the cytosol. rhamnulokinase (EC 2.7.1.5), encoded by HM46_RS17890 or WP_000144069.1.
- H2O + NAD+ + Salicylaldehyde <=> 2 H+ + NADH + Salicylic acid, o-Hydroxybenzoic acid in the cytosol. salicylaldehyde:NAD+ oxidoreductase, encoded by HM46_RS14185 or WP_001289165.1 or WP_000799962.1.
- NADPH + L-Sorbose 1-phosphate <=> NADP+ + D-Sorbitol 6-phosphate in the cytosol. L-sorbose 1-phosphate reductase (EC 1.1.1.-), encoded by HM46_RS13640 or WP_000858551.1.

Genes: WP_000291311.1, WP_001361088.1, WP_000196715.1, WP_000350265.1, HM46_RS01880, HM46_RS15155, WP_000213425.1, WP_001469461.1, HM46_RS18005, WP_000136788.1, HM46_RS04070, WP_000440775.1, HM46_RS07240, WP_000724153.1, HM46_RS03340, HM46_RS03345, WP_000808358.1, HM46_RS03330, HM46_RS05245, HM46_RS16745, WP_000091263.1, HM46_RS21720, HM46_RS21715, WP_000048190.1, HM46_RS24235, HM46_RS19195, WP_000645425.1, WP_071556303.1, WP_071528398.1, HM46_RS21735, HM46_RS10635, WP_001170681.1, HM46_RS13125, HM46_RS07510, HM46_RS21740, WP_001315116.1, HM46_RS17885, HM46_RS17890, WP_000144069.1, WP_001179776.1, HM46_RS17880, HM46_RS13615, WP_001195406.1, HM46_RS02850, HM46_RS14185, WP_001289165.1, WP_000799962.1, HM46_RS13640, WP_000858551.1, WP_019843078.1, HM46_RS16520, WP_001149573.1, HM46_RS22380, HM46_RS13590, WP_000789988.1

Subsystem: Fructose and mannose metabolism